Pathway: Metabolic pathways - Chromobacterium rhizoryzae (part 4 of 9)
KEGG pathway crz01100
Organism: Chromobacterium rhizoryzae (Prokaryotes > Bacteria > Betaproteobacteria > Chromobacterium)
Genes are placed on KEGG's reference pathway by orthology. The organism may not use every step.

Lipoic acid biosynthesis, plants and bacteria, octanoyl-ACP => dihydrolipoyl-E2/H (module M00881, complete in this genome)
(3) From the substrate of step 1: Octanoyl-[acp] <=> [Glycine cleavage system H]-N6-octanoyl-L-lysine. Octanoyl-[acp] + Glycine cleavage system H <=> [Glycine cleavage system H]-N6-octanoyl-L-lysine + Acyl-carrier protein (R12428, EC 2.3.1.181). Catalysed by lipoyl(octanoyl) transferase: lipB.
(4) [Glycine cleavage system H]-N6-octanoyl-L-lysine <=> Dihydrolipoylprotein. [Glycine cleavage system H]-N6-octanoyl-L-lysine + [Fe-S] cluster scaffold protein carrying a [4Fe-4S]2+ cluster + 2 S-Adenosyl-L-methionine + 2 Reduced [2Fe-2S] ferredoxin + 8 H+ <=> Dihydrolipoylprotein + [Fe-S] cluster scaffold protein + 2 Hydrogen sulfide + 4 Fe2+ + 2 L-Methionine + 2 5'-Deoxyadenosine + 2 Oxidized [2Fe-2S] ferredoxin (R12424, EC 2.8.1.8). Catalysed by lipoyl synthase: lipA.

UDP-MurNAc biosynthesis, anhMurNAc => UDP-MurNAc (module M00996, complete in this genome)
(1) 1,6-Anhydro-N-acetyl-beta-muramate <=> N-Acetylmuramic acid 6-phosphate. ATP + 1,6-Anhydro-N-acetyl-beta-muramate + H2O <=> ADP + N-Acetylmuramic acid 6-phosphate (R12755, EC 2.7.1.170). Catalysed by anhydro-N-acetylmuramic acid kinase: D1345_09890.
(2) N-Acetylmuramic acid 6-phosphate <=> N-Acetylmuramate. N-Acetylmuramic acid 6-phosphate + H2O <=> N-Acetylmuramate + Orthophosphate (R11785, EC 3.1.3.105). Catalysed by N-acetyl-D-muramate 6-phosphate phosphatase: D1345_05655.
(3) N-Acetylmuramate <=> N-Acetylmuramic acid alpha-1-phosphate. N-Acetylmuramate + ATP <=> N-Acetylmuramic acid alpha-1-phosphate + ADP (R11024, EC 2.7.1.221). Catalysed by N-acetylmuramate 1-kinase: D1345_01750.
(4) N-Acetylmuramic acid alpha-1-phosphate <=> UDP-N-acetylmuramate. N-Acetylmuramic acid alpha-1-phosphate + UTP <=> UDP-N-acetylmuramate + Diphosphate (R11025, EC 2.7.7.99). Catalysed by N-acetyl-alpha-D-muramate 1-phosphate uridylyltransferase: D1345_01755.

Phenylalanine biosynthesis, chorismate => phenylpyruvate => phenylalanine (module M00024, complete in this genome)
(1) Chorismate <=> Prephenate (R01715, EC 5.4.99.5). Catalysed by chorismate mutase / prephenate dehydratase: D1345_11760.
(2) Prephenate <=> Phenylpyruvate. Prephenate <=> Phenylpyruvate + H2O + CO2 (R01373, EC 4.2.1.51, 4.2.1.91). Catalysed by cyclohexadienyl dehydratase: D1345_09065; chorismate mutase / prephenate dehydratase: D1345_11760.
(3) Phenylpyruvate <=> L-Phenylalanine. L-Phenylalanine + 2-Oxoglutarate <=> Phenylpyruvate + L-Glutamate (R00694, EC 2.6.1.57, 2.6.1.9). Catalysed by histidinol-phosphate aminotransferase: D1345_21045, D1345_21800; aromatic-amino-acid transaminase: D1345_12060, D1345_22060.

Proline biosynthesis, glutamate => proline (module M00015, complete in this genome)
(1) L-Glutamate <=> L-Glutamyl 5-phosphate. ATP + L-Glutamate <=> ADP + L-Glutamyl 5-phosphate (R00239, EC 2.7.2.11). Catalysed by glutamate 5-kinase: D1345_01810.
(2) L-Glutamyl 5-phosphate <=> L-Glutamate 5-semialdehyde. L-Glutamate 5-semialdehyde + Orthophosphate + NADP+ <=> L-Glutamyl 5-phosphate + NADPH + H+ (R03313, EC 1.2.1.41). Catalysed by glutamate-5-semialdehyde dehydrogenase: D1345_01425.
(3) L-Glutamate 5-semialdehyde <=> (S)-1-Pyrroline-5-carboxylate. L-Glutamate 5-semialdehyde <=> (S)-1-Pyrroline-5-carboxylate + H2O (R03314). Non-enzymatic.
(4) (S)-1-Pyrroline-5-carboxylate <=> L-Proline. L-Proline + NADP+ <=> (S)-1-Pyrroline-5-carboxylate + NADPH + H+ (R01251, EC 1.5.1.2). Catalysed by pyrroline-5-carboxylate reductase: D1345_22000.

UDP-Glc biosynthesis, Glc => UDP-Glc (module M00549, complete in this genome)
(1) alpha-D-Glucose <=> alpha-D-Glucose 6-phosphate. Reaction R01786 (D1345_23490), as in step 1 of module M00001.
(2) alpha-D-Glucose 6-phosphate <=> D-Glucose 1-phosphate. D-Glucose 1-phosphate <=> alpha-D-Glucose 6-phosphate (R00959, EC 5.4.2.2). Catalysed by phosphomannomutase / phosphoglucomutase: D1345_11600.
(3) D-Glucose 1-phosphate <=> UDP-glucose. UTP + D-Glucose 1-phosphate <=> Diphosphate + UDP-glucose (R00289, EC 2.7.7.9). Catalysed by UTP--glucose-1-phosphate uridylyltransferase: galU (D1345_03070), D1345_21305.

Betaine biosynthesis, choline => betaine (module M00555, complete in this genome)
(1) Choline <=> Betaine aldehyde. Choline + Acceptor <=> Betaine aldehyde + Reduced acceptor (R01025, EC 1.1.99.1). Catalysed by choline dehydrogenase: betA (D1345_05250).
(2) Betaine aldehyde <=> Betaine. Betaine aldehyde + NAD+ + H2O <=> Betaine + NADH + 2 H+ (R02565, EC 1.2.1.8). Catalysed by betaine-aldehyde dehydrogenase: D1345_05255. Alternatively: Betaine aldehyde + NADP+ + H2O <=> Betaine + NADPH + 2 H+ (R02566, EC 1.2.1.8). Catalysed by betaine-aldehyde dehydrogenase: D1345_05255.

Assimilatory nitrate reduction, nitrate => ammonia (module M00531, complete in this genome)
(1) Nitrate <=> Nitrite. Nitrite + Acceptor + H2O <=> Nitrate + Reduced acceptor (R00798, EC 1.7.99.-). Catalysed by nitrate reductase / nitrite oxidoreductase, alpha subunit: D1345_05845; nitrate reductase / nitrite oxidoreductase, beta subunit: narH (D1345_05850); assimilatory nitrate reductase catalytic subunit: D1345_06415; nitrate reductase gamma subunit: narI (D1345_05860).
(2) Nitrite <=> Ammonia. Ammonia + 3 NAD+ + 2 H2O <=> Nitrite + 3 NADH + 3 H+ (R00787, EC 1.7.1.4). Catalysed by nitrite reductase [NAD(P)H] small subunit: nirD (D1345_06420); nitrite reductase [NAD(P)H] large subunit: D1345_06425. Alternatively: Ammonia + 3 NADP+ + 2 H2O <=> Nitrite + 3 NADPH + 3 H+ (R00789, EC 1.7.1.4). Catalysed by nitrite reductase [NAD(P)H] small subunit: nirD; nitrite reductase [NAD(P)H] large subunit: D1345_06425.

Phosphatidylcholine (PC) biosynthesis, PE => PC (module M00091, complete in this genome)
(1) Phosphatidylethanolamine <=> Phosphatidyl-N-methylethanolamine. S-Adenosyl-L-methionine + Phosphatidylethanolamine <=> S-Adenosyl-L-homocysteine + Phosphatidyl-N-methylethanolamine (R02056, EC 2.1.1.17). Catalysed by phosphatidylethanolamine/phosphatidyl-N-methylethanolamine N-methyltransferase: D1345_01085.
(2) Phosphatidyl-N-methylethanolamine <=> Phosphatidyl-N-dimethylethanolamine. S-Adenosyl-L-methionine + Phosphatidyl-N-methylethanolamine <=> S-Adenosyl-L-homocysteine + Phosphatidyl-N-dimethylethanolamine (R03424, EC 2.1.1.71). Catalysed by phosphatidylethanolamine/phosphatidyl-N-methylethanolamine N-methyltransferase: D1345_01085.
(3) Phosphatidyl-N-dimethylethanolamine <=> Phosphatidylcholine. S-Adenosyl-L-methionine + Phosphatidyl-N-dimethylethanolamine <=> S-Adenosyl-L-homocysteine + Phosphatidylcholine (R01320, EC 2.1.1.71). Catalysed by phosphatidylethanolamine/phosphatidyl-N-methylethanolamine N-methyltransferase: D1345_01085.

Phosphatidylethanolamine (PE) biosynthesis, PA => PS => PE (module M00093, complete in this genome)
(1) Phosphatidate <=> CDP-diacylglycerol. CTP + Phosphatidate <=> Diphosphate + CDP-diacylglycerol (R01799, EC 2.7.7.41). Catalysed by phosphatidate cytidylyltransferase: D1345_07295, D1345_17220.
(2) CDP-diacylglycerol <=> Phosphatidylserine. CDP-diacylglycerol + L-Serine <=> CMP + Phosphatidylserine (R01800, EC 2.7.8.8). Catalysed by CDP-diacylglycerol---serine O-phosphatidyltransferase: D1345_17530.
(3) Phosphatidylserine <=> Phosphatidylethanolamine. Phosphatidylserine <=> Phosphatidylethanolamine + CO2 (R02055, EC 4.1.1.65). Catalysed by phosphatidylserine decarboxylase: psd (D1345_21135).

Arginine biosynthesis, ornithine => arginine (module M00844, complete in this genome)
(1) Carbamoyl phosphate + L-Ornithine <=> L-Citrulline. Carbamoyl phosphate + L-Ornithine <=> Orthophosphate + L-Citrulline (R01398, EC 2.1.3.3). Catalysed by ornithine carbamoyltransferase: argF (D1345_08315), D1345_18815.
(2) L-Citrulline + L-Aspartate <=> N-(L-Arginino)succinate. ATP + L-Citrulline + L-Aspartate <=> AMP + Diphosphate + N-(L-Arginino)succinate (R01954, EC 6.3.4.5). Catalysed by argininosuccinate synthase: D1345_08320.
(3) N-(L-Arginino)succinate <=> L-Arginine + Fumarate. N-(L-Arginino)succinate <=> Fumarate + L-Arginine (R01086, EC 4.3.2.1). Catalysed by argininosuccinate lyase: argH (D1345_23435).

GDP-Man biosynthesis, Fru-6P => GDP-Man (module M01000, complete in this genome)
(1) D-Fructose 6-phosphate <=> D-Mannose 6-phosphate. D-Mannose 6-phosphate <=> D-Fructose 6-phosphate (R00772, EC 5.3.1.8). Catalysed by mannose-1-phosphate guanylyltransferase / mannose-6-phosphate isomerase: D1345_00475.
(2) D-Mannose 6-phosphate <=> D-Mannose 1-phosphate (R01818, EC 5.4.2.8). Catalysed by phosphomannomutase / phosphoglucomutase: D1345_11600.
(3) D-Mannose 1-phosphate <=> GDP-mannose. GTP + D-Mannose 1-phosphate <=> Diphosphate + GDP-mannose (R00885, EC 2.7.7.13). Catalysed by mannose-1-phosphate guanylyltransferase / mannose-6-phosphate isomerase: D1345_00475.

Cysteine biosynthesis, serine => cysteine (module M00021, complete in this genome)
(1) L-Serine <=> O-Acetyl-L-serine. L-Serine + Acetyl-CoA <=> O-Acetyl-L-serine + CoA (R00586, EC 2.3.1.30). Catalysed by serine O-acetyltransferase: cysE (D1345_00970).
(2) O-Acetyl-L-serine + Hydrogen sulfide <=> L-Cysteine. O-Acetyl-L-serine + Hydrogen sulfide <=> L-Cysteine + Acetate (R00897, EC 2.5.1.47). Catalysed by cysteine synthase: D1345_02600, cysK (D1345_04465).

Glutathione biosynthesis, glutamate => glutathione (module M00118, complete in this genome)
(1) L-Glutamate <=> gamma-L-Glutamyl-L-cysteine. ATP + L-Glutamate + L-Cysteine <=> ADP + Orthophosphate + gamma-L-Glutamyl-L-cysteine (R00894, EC 6.3.2.2). Catalysed by glutamate---cysteine ligase: gshA (D1345_01515); glutamate---cysteine ligase / carboxylate-amine ligase: D1345_10775.
(2) gamma-L-Glutamyl-L-cysteine <=> Glutathione. ATP + gamma-L-Glutamyl-L-cysteine + Glycine <=> ADP + Orthophosphate + Glutathione (R00497, EC 6.3.2.3). Catalysed by glutathione synthase: D1345_01525.

Anthranilate degradation, anthranilate => catechol (module M00637, complete in this genome)
(1) Anthranilate <=> Catechol. Anthranilate + Oxygen + NADH + H+ <=> Catechol + Ammonia + CO2 + NAD+ (R00823, EC 1.14.12.1). Catalysed by anthranilate 1,2-dioxygenase (deaminating, decarboxylating) large subunit: antA (D1345_11065); anthranilate 1,2-dioxygenase (deaminating, decarboxylating) small subunit: antB (D1345_11070); anthranilate 1,2-dioxygenase reductase component: antC (D1345_11075). Alternatively: Anthranilate + Oxygen + NADPH + H+ <=> Catechol + Ammonia + CO2 + NADP+ (R00825, EC 1.14.12.1). Catalysed by anthranilate 1,2-dioxygenase (deaminating, decarboxylating) large subunit: antA; anthranilate 1,2-dioxygenase (deaminating, decarboxylating) small subunit: antB; anthranilate 1,2-dioxygenase reductase component: antC.

Phosphate acetyltransferase-acetate kinase pathway, acetyl-CoA => acetate (module M00579, complete in this genome)
(1) Acetyl-CoA <=> Acetyl phosphate. Acetyl-CoA + Orthophosphate <=> CoA + Acetyl phosphate (R00230, EC 2.3.1.8). Catalysed by phosphate acetyltransferase: D1345_03300; phosphate acetyltransferase: D1345_13470, D1345_15550.
(2) Acetyl phosphate <=> Acetate. ATP + Acetate <=> ADP + Acetyl phosphate (R00315, EC 2.7.2.1). Catalysed by acetate kinase: D1345_03295, D1345_13475.

Proline degradation, proline => glutamate (module M00970, complete in this genome)
(1) L-Proline <=> (S)-1-Pyrroline-5-carboxylate. L-Proline + Quinone <=> (S)-1-Pyrroline-5-carboxylate + Hydroquinone (R01253, EC 1.5.5.2). Catalysed by RHH-type transcriptional regulator, proline utilization regulon repressor / proline dehydrogenase / delta 1-pyrroline-5-carboxylate dehydrogenase: D1345_13290.
(2) (S)-1-Pyrroline-5-carboxylate <=> L-Glutamate 5-semialdehyde. L-Glutamate 5-semialdehyde <=> (S)-1-Pyrroline-5-carboxylate + H2O (R03314). Non-enzymatic.
(3) L-Glutamate 5-semialdehyde <=> L-Glutamate. L-Glutamate 5-semialdehyde + NADP+ + H2O <=> L-Glutamate + NADPH + H+ (R13148, EC 1.2.1.88). Catalysed by RHH-type transcriptional regulator, proline utilization regulon repressor / proline dehydrogenase / delta 1-pyrroline-5-carboxylate dehydrogenase: D1345_13290.

Reductive pentose phosphate cycle (Calvin cycle) (module M00165, partly present)
(1) CO2 + D-Ribulose 1,5-bisphosphate <=> 3-Phospho-D-glycerate. Reaction R00024. No gene is listed for this step.
(2) 3-Phospho-D-glycerate <=> 3-Phospho-D-glyceroyl phosphate. Reaction R01512 (D1345_22410), as in step 7 of module M00001.
(3) 3-Phospho-D-glyceroyl phosphate <=> D-Glyceraldehyde 3-phosphate. Reaction R01061 (gap), as in step 6 of module M00001.
(4) D-Glyceraldehyde 3-phosphate <=> Glycerone phosphate. Reaction R01015 (D1345_17995), as in step 5 of module M00001.
(5) D-Glyceraldehyde 3-phosphate + Glycerone phosphate <=> D-Fructose 1,6-bisphosphate. Reaction R01068 (D1345_22400, D1345_21880), as in step 4 of module M00001.
(6) D-Fructose 1,6-bisphosphate <=> D-Fructose 6-phosphate. D-Fructose 1,6-bisphosphate + H2O <=> D-Fructose 6-phosphate + Orthophosphate (R00762, EC 3.1.3.11). Catalysed by fructose-1,6-bisphosphatase I: D1345_11350.
(7) D-Fructose 6-phosphate + D-Glyceraldehyde 3-phosphate <=> D-Erythrose 4-phosphate + D-Xylulose 5-phosphate. Reaction R01067 (tkt), as in step 1 of module M00007.
(8) D-Erythrose 4-phosphate + Glycerone phosphate <=> Sedoheptulose 1,7-bisphosphate. Sedoheptulose 1,7-bisphosphate <=> Glycerone phosphate + D-Erythrose 4-phosphate (R01829, EC 4.1.2.13). Catalysed by fructose-bisphosphate aldolase, class II: D1345_22400; fructose-bisphosphate aldolase, class I: D1345_21880.
(9) From the product of step 7: D-Erythrose 4-phosphate + D-Fructose 6-phosphate <=> Sedoheptulose 7-phosphate + D-Glyceraldehyde 3-phosphate. Reaction R08575 (tal), as in step 2 of module M00007.
(10) From the product of step 8: Sedoheptulose 1,7-bisphosphate <=> Sedoheptulose 7-phosphate. Reaction R01845. No gene is listed for this step.
(11) Sedoheptulose 7-phosphate + D-Glyceraldehyde 3-phosphate <=> D-Ribose 5-phosphate + D-Xylulose 5-phosphate. Reaction R01641 (tkt), as in step 3 of module M00007.
(12) D-Ribose 5-phosphate <=> D-Ribulose 5-phosphate. Reaction R01056 (rpiA, D1345_15045), as in step 5 of module M00007.
(13) From the product of step 11: D-Xylulose 5-phosphate <=> D-Ribulose 5-phosphate. Reaction R01529 (D1345_09705), as in step 4 of module M00007.
(14) D-Ribulose 5-phosphate <=> D-Ribulose 1,5-bisphosphate. Reaction R01523. No gene is listed for this step.

Pentose phosphate pathway (Pentose phosphate cycle) (module M00004, partly present)
(1) beta-D-Glucose 6-phosphate <=> D-Glucono-1,5-lactone 6-phosphate. Reaction R02736 (zwf), as in step 1 of module M00008. Alternatively: beta-D-Glucose 6-phosphate + NAD+ <=> D-Glucono-1,5-lactone 6-phosphate + NADH + H+ (R10907, EC 1.1.1.363). Catalysed by glucose-6-phosphate 1-dehydrogenase: zwf.
(2) D-Glucono-1,5-lactone 6-phosphate <=> 6-Phospho-D-gluconate. Reaction R02035 (pgl), as in step 2 of module M00008.
(3) 6-Phospho-D-gluconate <=> D-Ribulose 5-phosphate. Reaction R01528 or R10221. No gene is listed for this step.
(4) D-Ribulose 5-phosphate <=> D-Xylulose 5-phosphate. Reaction R01529 (D1345_09705), as in step 4 of module M00007.
(5) From the product of step 3: D-Ribulose 5-phosphate <=> D-Ribose 5-phosphate. Reaction R01056 (rpiA, D1345_15045), as in step 5 of module M00007.
(6) D-Ribose 5-phosphate + D-Xylulose 5-phosphate <=> Sedoheptulose 7-phosphate + D-Glyceraldehyde 3-phosphate. Reaction R01641 (tkt), as in step 3 of module M00007.
(7) Sedoheptulose 7-phosphate + D-Glyceraldehyde 3-phosphate <=> D-Erythrose 4-phosphate + D-Fructose 6-phosphate. Reaction R08575 (tal), as in step 2 of module M00007.
(8) D-Erythrose 4-phosphate + D-Xylulose 5-phosphate <=> D-Fructose 6-phosphate + D-Glyceraldehyde 3-phosphate. Reaction R01067 (tkt), as in step 1 of module M00007.
(9) D-Fructose 6-phosphate <=> alpha-D-Glucose 6-phosphate. Reaction R13199 (D1345_12120, D1345_23500), as in step 2 of module M00001.
(10) alpha-D-Glucose 6-phosphate <=> beta-D-Glucose 6-phosphate (R02739, EC 5.1.3.15, 5.3.1.9). Catalysed by glucose-6-phosphate 1-epimerase: D1345_22480; glucose-6-phosphate isomerase: D1345_12120, D1345_23500.

KDO2-lipid A biosynthesis, Raetz pathway, LpxL-LpxM type (module M00060, partly present)
(1) UDP-N-acetyl-alpha-D-glucosamine <=> UDP-3-O-(3-hydroxytetradecanoyl)-N-acetylglucosamine. (3R)-3-Hydroxytetradecanoyl-[acyl-carrier protein] + UDP-N-acetyl-alpha-D-glucosamine <=> Acyl-carrier protein + UDP-3-O-(3-hydroxytetradecanoyl)-N-acetylglucosamine (R04567, EC 2.3.1.129). Catalysed by UDP-N-acetylglucosamine acyltransferase: D1345_07330.
(2) UDP-3-O-(3-hydroxytetradecanoyl)-N-acetylglucosamine <=> UDP-3-O-(3-hydroxytetradecanoyl)-D-glucosamine. UDP-3-O-(3-hydroxytetradecanoyl)-N-acetylglucosamine + H2O <=> UDP-3-O-(3-hydroxytetradecanoyl)-D-glucosamine + Acetate (R04587, EC 3.5.1.108). Catalysed by UDP-3-O-[3-hydroxymyristoyl] N-acetylglucosamine deacetylase: D1345_01295.
(3) UDP-3-O-(3-hydroxytetradecanoyl)-D-glucosamine <=> UDP-2,3-bis(3-hydroxytetradecanoyl)glucosamine. UDP-3-O-(3-hydroxytetradecanoyl)-D-glucosamine + (3R)-3-Hydroxytetradecanoyl-[acyl-carrier protein] <=> UDP-2,3-bis(3-hydroxytetradecanoyl)glucosamine + Acyl-carrier protein (R04550, EC 2.3.1.191). Catalysed by UDP-3-O-[3-hydroxymyristoyl] glucosamine N-acyltransferase: lpxD (D1345_07320).
(4) UDP-2,3-bis(3-hydroxytetradecanoyl)glucosamine <=> Lipid X. UDP-2,3-bis(3-hydroxytetradecanoyl)glucosamine + H2O <=> UMP + Lipid X (R04549, EC 3.6.1.54). Catalysed by UDP-2,3-diacylglucosamine hydrolase: D1345_13895.
(5) UDP-2,3-bis(3-hydroxytetradecanoyl)glucosamine + Lipid X <=> Lipid A disaccharide. UDP-2,3-bis(3-hydroxytetradecanoyl)glucosamine + Lipid X <=> UDP + Lipid A disaccharide (R04606, EC 2.4.1.182). Catalysed by lipid-A-disaccharide synthase: D1345_07335.
(6) Lipid A disaccharide <=> 2,3,2'3'-Tetrakis(3-hydroxytetradecanoyl)-D-glucosaminyl-1,6-beta-D-glucosamine 1,4'-bisphosphate. ATP + Lipid A disaccharide <=> ADP + 2,3,2'3'-Tetrakis(3-hydroxytetradecanoyl)-D-glucosaminyl-1,6-beta-D-glucosamine 1,4'-bisphosphate (R04657, EC 2.7.1.130). Catalysed by tetraacyldisaccharide 4'-kinase: D1345_04245.
(7) 2,3,2'3'-Tetrakis(3-hydroxytetradecanoyl)-D-glucosaminyl-1,6-beta-D-glucosamine 1,4'-bisphosphate <=> 3-Deoxy-D-manno-octulosonyl-lipid IV(A). 2,3,2'3'-Tetrakis(3-hydroxytetradecanoyl)-D-glucosaminyl-1,6-beta-D-glucosamine 1,4'-bisphosphate + CMP-3-deoxy-D-manno-octulosonate <=> 3-Deoxy-D-manno-octulosonyl-lipid IV(A) + CMP (R04658, EC 2.4.99.12). Catalysed by 3-deoxy-D-manno-octulosonic-acid transferase: D1345_22765.
(8) 3-Deoxy-D-manno-octulosonyl-lipid IV(A) <=> KDO2-lipid IVA. 3-Deoxy-D-manno-octulosonyl-lipid IV(A) + CMP-3-deoxy-D-manno-octulosonate <=> KDO2-lipid IVA + CMP (R05074, EC 2.4.99.13). Catalysed by 3-deoxy-D-manno-octulosonic-acid transferase: D1345_22765.
(9) KDO2-lipid IVA <=> Lauroyl-KDO2-lipid IV(A). Dodecanoyl-[acyl-carrier protein] + KDO2-lipid IVA <=> Lauroyl-KDO2-lipid IV(A) + Acyl-carrier protein (R05146, EC 2.3.1.241). Catalysed by Kdo2-lipid IVA lauroyltransferase/acyltransferase: D1345_17895, D1345_17900.
(10) Lauroyl-KDO2-lipid IV(A) <=> KDO2-lipid A. Reaction R05075. No gene is listed for this step.

Methionine biosynthesis, aspartate => homoserine => methionine (module M00017, partly present)
(1) L-Aspartate <=> 4-Phospho-L-aspartate. Reaction R00480 (D1345_18475), as in step 1 of module M00016.
(2) 4-Phospho-L-aspartate <=> L-Aspartate 4-semialdehyde. Reaction R02291 (asd, D1345_08035), as in step 2 of module M00016.
(3) L-Aspartate 4-semialdehyde <=> L-Homoserine. Reaction R01773 (D1345_18635), as in step 3 of module M00018. Alternatively: Reaction R01775 (D1345_18635), as in step 3 of module M00018.
(4) L-Homoserine <=> O-Succinyl-L-homoserine. Succinyl-CoA + L-Homoserine <=> CoA + O-Succinyl-L-homoserine (R01777, EC 2.3.1.46). Catalysed by homoserine O-acetyltransferase/O-succinyltransferase: D1345_19975.
(5) O-Succinyl-L-homoserine <=> L-Cystathionine. O-Succinyl-L-homoserine + L-Cysteine <=> L-Cystathionine + Succinate (R03260, EC 2.5.1.48). Catalysed by cystathionine gamma-synthase: D1345_19290.
(6) From the product of step 3: L-Homoserine <=> O-Phospho-L-homoserine. Reaction R01771 (thrB), as in step 4 of module M00018.
(7) O-Phospho-L-homoserine <=> L-Cystathionine. Reaction R13363. No gene is listed for this step.
(8) L-Cystathionine <=> L-Homocysteine. Reaction R01286. No gene is listed for this step.
(9) L-Homocysteine <=> L-Methionine. 5-Methyltetrahydrofolate + L-Homocysteine <=> Tetrahydrofolate + L-Methionine (R00946, EC 2.1.1.13). Catalysed by 5-methyltetrahydrofolate--homocysteine methyltransferase: D1345_22905. Alternatively: 5-Methyltetrahydropteroyltri-L-glutamate + L-Homocysteine <=> Tetrahydropteroyltri-L-glutamate + L-Methionine (R04405, EC 2.1.1.14). Catalysed by 5-methyltetrahydropteroyltriglutamate--homocysteine methyltransferase: D1345_16610.

Reductive citrate cycle (Arnon-Buchanan cycle) (module M00173, partly present)
(1) Acetyl-CoA <=> Pyruvate. Reaction R01196 or R10866. No gene is listed for this step.
(2) Pyruvate <=> Phosphoenolpyruvate. ATP + Pyruvate + H2O <=> AMP + Phosphoenolpyruvate + Orthophosphate (R00199, EC 2.7.9.2). Catalysed by pyruvate, water dikinase: D1345_03465.
(3) Phosphoenolpyruvate <=> Oxaloacetate. Orthophosphate + Oxaloacetate <=> H2O + Phosphoenolpyruvate + CO2 (R00345, EC 4.1.1.31). Catalysed by phosphoenolpyruvate carboxylase: D1345_21760.
(4) Oxaloacetate <=> (S)-Malate. Reaction R00342 (D1345_03775), as in step 10 of module M00009.
(5) (S)-Malate <=> Fumarate. Reaction R01082 (D1345_05795, fumC), as in step 9 of module M00009.
(6) Fumarate <=> Succinate. Reaction R02164 (sdhA, D1345_03800, sdhC, sdhD, D1345_15105, D1345_15100, D1345_15095, frdD), as in step 8 of module M00009.
(7) Succinate <=> Succinyl-CoA. Reaction R00405 (D1345_03840, D1345_03835), as in step 7 of module M00009.
(8) Succinyl-CoA <=> 2-Oxoglutarate. Reaction R01197. No gene is listed for this step.
(9) 2-Oxoglutarate <=> Isocitrate. Reaction R00267 (D1345_17760, D1345_17765), as in step 3 of module M00009.
(10) Isocitrate <=> cis-Aconitate. Reaction R01900 (acnA, acnB), as in step 2 of module M00009.
(11) cis-Aconitate <=> Citrate. Reaction R01325 (acnA, acnB), as in step 2 of module M00009.
(12) Citrate <=> (3S)-Citryl-CoA. Reaction R01322. No gene is listed for this step.
(13) (3S)-Citryl-CoA <=> Oxaloacetate + Acetyl-CoA. Reaction R00354. No gene is listed for this step.

Cobalamin biosynthesis, anaerobic, uroporphyrinogen III => sirohydrochlorin => cobyrinate a,c-diamide (module M00924, partly present)
(1) Uroporphyrinogen III <=> Precorrin 2. Reaction R03194 (cobA, D1345_21775), as in step 6 of module M00846.
(2) Precorrin 2 <=> Sirohydrochlorin. Reaction R03947 (cobA), as in step 7 of module M00846.
(3) Sirohydrochlorin <=> Cobalt-sirohydrochlorin. Reaction R05807. No gene is listed for this step.
(4) Cobalt-sirohydrochlorin <=> Cobalt-factor III. Cobalt-sirohydrochlorin + S-Adenosyl-L-methionine <=> Cobalt-factor III + S-Adenosyl-L-homocysteine (R05808, EC 2.1.1.151). Catalysed by precorrin-2/cobalt-factor-2 C20-methyltransferase: cobI (D1345_10905).
(5) Cobalt-factor III <=> Cobalt-precorrin 4. Reaction R11580. No gene is listed for this step.
(6) Cobalt-precorrin 4 <=> Cobalt-precorrin 5A. Cobalt-precorrin 4 + S-Adenosyl-L-methionine <=> Cobalt-precorrin 5A + S-Adenosyl-L-homocysteine (R05810, EC 2.1.1.271). Catalysed by precorrin-4/cobalt-precorrin-4 C11-methyltransferase: cobM (D1345_10910).
(7) Cobalt-precorrin 5A <=> Cobalt-precorrin 5B. Cobalt-precorrin 5A + H2O <=> Cobalt-precorrin 5B + Acetaldehyde (R07772, EC 3.7.1.12). Catalysed by cobalt-precorrin 5A hydrolase: D1345_10915.
(8) Cobalt-precorrin 5B <=> Cobalt-precorrin 6. Cobalt-precorrin 5B + S-Adenosyl-L-methionine <=> Cobalt-precorrin 6 + S-Adenosyl-L-homocysteine (R07773, EC 2.1.1.195). Catalysed by cobalt-precorrin-5B (C1)-methyltransferase: cbiD (D1345_10900).
(9) Cobalt-precorrin 6 <=> Cobalt-dihydro-precorrin 6. Reaction R05812. No gene is listed for this step.
(10) Cobalt-dihydro-precorrin 6 <=> Cobalt-precorrin 7. Reaction R07774. No gene is listed for this step.
(11) Cobalt-precorrin 7 <=> Cobalt-precorrin 8. Cobalt-precorrin 7 + S-Adenosyl-L-methionine <=> Cobalt-precorrin 8 + S-Adenosyl-L-homocysteine (R07775, EC 2.1.1.289). Catalysed by cobalt-precorrin-7 (C5)-methyltransferase: D1345_10890.
(12) Cobalt-precorrin 8 <=> Cobyrinate (R05814, EC 5.4.99.60). Catalysed by precorrin-8X/cobalt-precorrin-8 methylmutase: D1345_10895.
(13) Cobyrinate <=> Cob(II)yrinate a,c diamide. Cobyrinate + 2 L-Glutamine + 2 ATP + 2 H2O <=> Cob(II)yrinate a,c diamide + 2 L-Glutamate + 2 ADP + 2 Orthophosphate (R05815, EC 6.3.5.11). Catalysed by cobyrinic acid a,c-diamide synthase: D1345_10950.

Riboflavin biosynthesis, plants and bacteria, GTP => riboflavin/FMN/FAD (module M00125, partly present)
(1) GTP <=> 2,5-Diamino-6-(5-phospho-D-ribosylamino)pyrimidin-4(3H)-one. GTP + 4 H2O <=> Formate + 2,5-Diamino-6-(5-phospho-D-ribosylamino)pyrimidin-4(3H)-one + 2 Orthophosphate (R00425, EC 3.5.4.25). Catalysed by GTP cyclohydrolase II: ribA (D1345_08125); 3,4-dihydroxy 2-butanone 4-phosphate synthase / GTP cyclohydrolase II: D1345_11710.
(2) 2,5-Diamino-6-(5-phospho-D-ribosylamino)pyrimidin-4(3H)-one <=> 5-Amino-6-(5'-phosphoribosylamino)uracil. 2,5-Diamino-6-(5-phospho-D-ribosylamino)pyrimidin-4(3H)-one + H2O <=> 5-Amino-6-(5'-phosphoribosylamino)uracil + Ammonia (R03459, EC 3.5.4.26). Catalysed by diaminohydroxyphosphoribosylaminopyrimidine deaminase / 5-amino-6-(5-phosphoribosylamino)uracil reductase: ribD (D1345_17110).
(3) 5-Amino-6-(5'-phosphoribosylamino)uracil <=> 5-Amino-6-(5'-phospho-D-ribitylamino)uracil. 5-Amino-6-(5'-phospho-D-ribitylamino)uracil + NADP+ <=> 5-Amino-6-(5'-phosphoribosylamino)uracil + NADPH + H+ (R03458, EC 1.1.1.193). Catalysed by diaminohydroxyphosphoribosylaminopyrimidine deaminase / 5-amino-6-(5-phosphoribosylamino)uracil reductase: ribD.
(4) 5-Amino-6-(5'-phospho-D-ribitylamino)uracil <=> 5-Amino-6-(1-D-ribitylamino)uracil. Reaction R07280. No gene is listed for this step.
(5) New starting compound: D-Ribulose 5-phosphate <=> L-3,4-Dihydroxybutan-2-one 4-phosphate. D-Ribulose 5-phosphate <=> L-3,4-Dihydroxybutan-2-one 4-phosphate + Formate (R07281, EC 4.1.99.12). Catalysed by 3,4-dihydroxy 2-butanone 4-phosphate synthase: ribB (D1345_01790); 3,4-dihydroxy 2-butanone 4-phosphate synthase / GTP cyclohydrolase II: D1345_11710.
(6) 5-Amino-6-(1-D-ribitylamino)uracil + L-3,4-Dihydroxybutan-2-one 4-phosphate <=> 6,7-Dimethyl-8-(D-ribityl)lumazine. 5-Amino-6-(1-D-ribitylamino)uracil + L-3,4-Dihydroxybutan-2-one 4-phosphate <=> 6,7-Dimethyl-8-(D-ribityl)lumazine + 2 H2O + Orthophosphate (R04457, EC 2.5.1.78). Catalysed by 6,7-dimethyl-8-ribityllumazine synthase: D1345_11705.
(7) 6,7-Dimethyl-8-(D-ribityl)lumazine <=> Riboflavin. 2 6,7-Dimethyl-8-(D-ribityl)lumazine <=> Riboflavin + 5-Amino-6-(1-D-ribitylamino)uracil (R00066, EC 2.5.1.9). Catalysed by riboflavin synthase: D1345_11720.
(8) Riboflavin <=> FMN. ATP + Riboflavin <=> ADP + FMN (R00549, EC 2.7.1.26). Catalysed by riboflavin kinase / FMN adenylyltransferase: D1345_16425.
(9) FMN <=> FAD. ATP + FMN <=> Diphosphate + FAD (R00161, EC 2.7.7.2). Catalysed by riboflavin kinase / FMN adenylyltransferase: D1345_16425.

C5 isoprenoid biosynthesis, non-mevalonate pathway (module M00096, partly present)
(1) D-Glyceraldehyde 3-phosphate + Pyruvate <=> 1-Deoxy-D-xylulose 5-phosphate. Pyruvate + D-Glyceraldehyde 3-phosphate <=> 1-Deoxy-D-xylulose 5-phosphate + CO2 (R05636, EC 2.2.1.7). Catalysed by 1-deoxy-D-xylulose-5-phosphate synthase: D1345_07385.
(2) 1-Deoxy-D-xylulose 5-phosphate <=> 2-C-Methyl-D-erythritol 4-phosphate. 2-C-Methyl-D-erythritol 4-phosphate + NADP+ <=> 1-Deoxy-D-xylulose 5-phosphate + NADPH + H+ (R05688, EC 1.1.1.267). Catalysed by 1-deoxy-D-xylulose-5-phosphate reductoisomerase: D1345_07300.
(3) 2-C-Methyl-D-erythritol 4-phosphate <=> 4-(Cytidine 5'-diphospho)-2-C-methyl-D-erythritol. 2-C-Methyl-D-erythritol 4-phosphate + CTP <=> 4-(Cytidine 5'-diphospho)-2-C-methyl-D-erythritol + Diphosphate (R05633, EC 2.7.7.60). Catalysed by 2-C-methyl-D-erythritol 4-phosphate cytidylyltransferase: D1345_17330.
(4) 4-(Cytidine 5'-diphospho)-2-C-methyl-D-erythritol <=> 2-Phospho-4-(cytidine 5'-diphospho)-2-C-methyl-D-erythritol. 4-(Cytidine 5'-diphospho)-2-C-methyl-D-erythritol + ATP <=> 2-Phospho-4-(cytidine 5'-diphospho)-2-C-methyl-D-erythritol + ADP (R05634, EC 2.7.1.148). Catalysed by 4-diphosphocytidyl-2-C-methyl-D-erythritol kinase: D1345_19335.
(5) 2-Phospho-4-(cytidine 5'-diphospho)-2-C-methyl-D-erythritol <=> 2-C-Methyl-D-erythritol 2,4-cyclodiphosphate. 2-Phospho-4-(cytidine 5'-diphospho)-2-C-methyl-D-erythritol <=> 2-C-Methyl-D-erythritol 2,4-cyclodiphosphate + CMP (R05637, EC 4.6.1.12). Catalysed by 2-C-methyl-D-erythritol 2,4-cyclodiphosphate synthase: D1345_17325.
(6) 2-C-Methyl-D-erythritol 2,4-cyclodiphosphate <=> 1-Hydroxy-2-methyl-2-butenyl 4-diphosphate. 2-C-Methyl-D-erythritol 2,4-cyclodiphosphate + 2 Reduced ferredoxin <=> 1-Hydroxy-2-methyl-2-butenyl 4-diphosphate + H2O + 2 Oxidized ferredoxin (R08689, EC 1.17.7.1). Catalysed by (E)-4-hydroxy-3-methylbut-2-enyl-diphosphate synthase: D1345_16200. Alternatively: 1-Hydroxy-2-methyl-2-butenyl 4-diphosphate + H2O + Oxidized flavodoxin <=> 2-C-Methyl-D-erythritol 2,4-cyclodiphosphate + Reduced flavodoxin (R10859, EC 1.17.7.3). Catalysed by (E)-4-hydroxy-3-methylbut-2-enyl-diphosphate synthase: D1345_16200.
(7) 1-Hydroxy-2-methyl-2-butenyl 4-diphosphate <=> Isopentenyl diphosphate. 1-Hydroxy-2-methyl-2-butenyl 4-diphosphate + 2 Reduced ferredoxin + 2 H+ <=> Isopentenyl diphosphate + 2 Oxidized ferredoxin + H2O (R05884, EC 1.17.7.4). Catalysed by 4-hydroxy-3-methylbut-2-en-1-yl diphosphate reductase: D1345_16410.
(8) Isopentenyl diphosphate <=> Dimethylallyl diphosphate. Reaction R01123. No gene is listed for this step.

Heme biosynthesis, bacteria, glutamyl-tRNA => coproporphyrin III => heme (module M00926, partly present)
(1) L-Glutamyl-tRNA(Glu) <=> (S)-4-Amino-5-oxopentanoate. Reaction R04109 (D1345_22875), as in step 2 of module M00121.
(2) (S)-4-Amino-5-oxopentanoate <=> 5-Aminolevulinate. Reaction R02272 (D1345_11955, hemL), as in step 3 of module M00121.
(3) 5-Aminolevulinate <=> Porphobilinogen. Reaction R00036 (D1345_04640), as in step 4 of module M00121.
(4) Porphobilinogen <=> Hydroxymethylbilane. Reaction R00084 (D1345_21765), as in step 5 of module M00121.
(5) Hydroxymethylbilane <=> Uroporphyrinogen III. Reaction R03165 (D1345_21770), as in step 6 of module M00121.
(6) Uroporphyrinogen III <=> Coproporphyrinogen III. Reaction R03197 (D1345_17480), as in step 7 of module M00121.
(7) Coproporphyrinogen III <=> Coproporphyrin III. Coproporphyrinogen III + 3 Oxygen <=> Coproporphyrin III + 3 Hydrogen peroxide (R04178, EC 1.3.3.15). Catalysed by protoporphyrinogen/coproporphyrinogen III oxidase: hemG.
(8) Coproporphyrin III <=> Fe-coproporphyrin III. Fe-coproporphyrin III + 2 H+ <=> Coproporphyrin III + Fe2+ (R11329, EC 4.99.1.9). Catalysed by protoporphyrin/coproporphyrin ferrochelatase: D1345_09880.
(9) Fe-coproporphyrin III <=> Heme. Reaction R11522. No gene is listed for this step.

Formaldehyde assimilation, serine pathway (module M00346, partly present)
(1) Glycine <=> L-Serine. Reaction R00945 (D1345_17125), as in step 4 of module M00975.
